Xylene degradation in Propionibacterium propionicum (strain F0230a)
Subsystem of Path2Models BMID000000142675, a genome-scale metabolic model of Propionibacterium propionicum (strain F0230a). It holds 2 reactions and 2 genes.
The model assigns no subsystems; reactions are grouped by the KEGG pathway of their KEGG reaction, so a group may be only a fragment of its pathway. Arrows are two-way because the pipeline did not curate directions.

1. propanal:NAD+ oxidoreductase (CoA-acylating), EC 1.2.1.10, 1.2.1.27
   H(+) + NADH(2-) + propionyl-CoA(4-) <-> CoA + NAD(+) + propanal  (intracellular)
   Genes: HMPREF9154_2990

2. R05247, EC 1.13.11.-, 1.14.12.-
   H(+) + NADH(2-) + dioxygen + p-cumate <-> cis-5,6-dihydroxy-4-isopropylcyclohexa-1,3-dienecarboxylate + NAD(+)  (intracellular)
   Genes: HMPREF9154_1082

Genes: HMPREF9154_2990, HMPREF9154_1082